One subsystem of AGORA2 Escherichia coli D9, a genome-scale metabolic model of Escherichia coli D9, version 2.01: 12 reactions and 7 genes.

1. Cytosine Deaminase, EC 3.5.4.1
   cytosine + H2O + H+ -> Ammonium + uracil  (cytosol)
   Genes: SSJG_RS06855

2. Pyrimidine-Nucleoside Phosphorylase (Uracil), EC 2.4.2.2, 2.4.2.3
   phosphate + Uridine <-> alpha-D-Ribose 1-phosphate + uracil  (cytosol)
   Genes: SSJG_RS01455

3. DUTP Diphosphatase, EC 3.6.1.-, 3.6.1.23, 3.6.1.9
   dUTP + H2O -> dUMP + H+ + Diphosphate  (cytosol)
   Genes: SSJG_RS01775

4. 5-Nucleotidase (dUMP), EC 3.1.3.5, 3.1.3.89
   dUMP + H2O -> Deoxyuridine + phosphate  (cytosol)
   Genes: SSJG_RS06195 or SSJG_RS10915

5. 5-Methylcytosine aminohydrolase, EC 3.5.4.1
   5-Methylcytosine + H2O + H+ -> Ammonium + Thymine  (cytosol)
   Genes: SSJG_RS06855

6. Thymidine Phosphorylase, EC 2.4.2.2, 2.4.2.4
   phosphate + Thymidine <-> 2-Deoxy-D-ribose 1-phosphate + Thymine  (cytosol)
   Genes: SSJG_RS08350

7. 5-Nucleotidase (UMP), EC 3.1.3.5
   H2O + UMP -> phosphate + Uridine  (cytosol)
   Genes: SSJG_RS06195

8. 5-Nucleotidase (dCMP), EC 3.1.3.5, 3.1.3.89
   dCMP + H2O -> Deoxycytidine + phosphate  (cytosol)
   Genes: SSJG_RS06195

9. Deoxycytidine Deaminase, EC 3.5.4.5
   Deoxycytidine + H2O + H+ -> Deoxyuridine + Ammonium  (cytosol)
   Genes: SSJG_RS19530

10. 5-Nucleotidase (CMP), EC 3.1.3.5, 3.1.3.91
   CMP + H2O -> Cytidine + phosphate  (cytosol)
   Genes: SSJG_RS06195

11. Cytidine Deaminase, EC 3.5.4.5
   Cytidine + H2O + H+ -> Ammonium + Uridine  (cytosol)
   Genes: SSJG_RS19530

12. 5-Nucleotidase (dTMP), EC 3.1.3.35, 3.1.3.5, 3.1.3.89
   dTMP + H2O -> phosphate + Thymidine  (cytosol)
   Genes: SSJG_RS06195

Genes: SSJG_RS06855, SSJG_RS19530, SSJG_RS01775, SSJG_RS06195, SSJG_RS10915, SSJG_RS01455, SSJG_RS08350

Subsystem: Pyrimidine catabolism